A KEGG organism pathway
Organism: Limnospira platensis (Prokaryotes > Bacteria > Cyanobacteriota > Limnospira) (part 2 of 3)
Projected from a reference pathway through KEGG orthologs, so not all of it need apply to this organism.

## Reaction sequence 16 (genes listed for only part of it)
5) N-(5'-Phospho-D-1'-ribulosylformimino)-5-amino-1-(5''-phospho-D-ribosyl)-4-imidazolecarboxamide <=> D-erythro-1-(Imidazol-4-yl)glycerol 3-phosphate. N-(5'-Phospho-D-1'-ribulosylformimino)-5-amino-1-(5''-phospho-D-ribosyl)-4-imidazolecarboxamide + L-Glutamine <=> D-erythro-1-(Imidazol-4-yl)glycerol 3-phosphate + 1-(5'-Phosphoribosyl)-5-amino-4-imidazolecarboxamide + L-Glutamate (R04558, EC 4.3.2.10). Catalysed by imidazole glycerol-phosphate synthase subunit HisF: hisF (NIES39_C01410); imidazole glycerol-phosphate synthase subunit HisH: hisH (NIES39_O01400).
6) D-erythro-1-(Imidazol-4-yl)glycerol 3-phosphate <=> 3-(Imidazol-4-yl)-2-oxopropyl phosphate. D-erythro-1-(Imidazol-4-yl)glycerol 3-phosphate <=> 3-(Imidazol-4-yl)-2-oxopropyl phosphate + H2O (R03457, EC 4.2.1.19). Catalysed by imidazoleglycerol-phosphate dehydratase: hisB (NIES39_C02760).
7) 3-(Imidazol-4-yl)-2-oxopropyl phosphate <=> L-Histidinol phosphate. L-Histidinol phosphate + 2-Oxoglutarate <=> 3-(Imidazol-4-yl)-2-oxopropyl phosphate + L-Glutamate (R03243, EC 2.6.1.9). Catalysed by histidinol-phosphate aminotransferase: hisC (NIES39_A08360).
8) L-Histidinol phosphate <=> L-Histidinol. Reaction R03013. No gene is listed for this step.
9) L-Histidinol <=> L-Histidinal. L-Histidinol + NAD+ <=> L-Histidinal + NADH + H+ (R03012, EC 1.1.1.23). Catalysed by histidinol dehydrogenase: hisD (NIES39_E03590).
10) L-Histidinal <=> L-Histidine. L-Histidinal + H2O + NAD+ <=> L-Histidine + NADH + H+ (R01163, EC 1.1.1.23). Catalysed by histidinol dehydrogenase: hisD.

## Reaction sequence 17 (genes listed for only part of it)
1) L-Glutamate <=> L-Glutamyl-tRNA(Glu). tRNA(Glu) + L-Glutamate + ATP <=> L-Glutamyl-tRNA(Glu) + Diphosphate + AMP (R05578, EC 6.1.1.17). Catalysed by glutamyl-tRNA synthetase: NIES39_F00010.
2) L-Glutamyl-tRNA(Glu) <=> (S)-4-Amino-5-oxopentanoate. L-Glutamyl-tRNA(Glu) + NADPH + H+ <=> (S)-4-Amino-5-oxopentanoate + tRNA(Glu) + NADP+ (R04109, EC 1.2.1.70). Catalysed by glutamyl-tRNA reductase: hemA (NIES39_E02030).
3) (S)-4-Amino-5-oxopentanoate <=> 5-Aminolevulinate. 5-Aminolevulinate <=> (S)-4-Amino-5-oxopentanoate (R02272, EC 5.4.3.8). Catalysed by glutamate-1-semialdehyde 2,1-aminomutase: hemL (NIES39_G00900).
4) 5-Aminolevulinate <=> Porphobilinogen. 2 5-Aminolevulinate <=> Porphobilinogen + 2 H2O (R00036, EC 4.2.1.24). Catalysed by porphobilinogen synthase: hemB (NIES39_D04040).
5) Porphobilinogen <=> Hydroxymethylbilane. Reaction R00084. No gene is listed for this step.
6) Hydroxymethylbilane <=> Uroporphyrinogen III. Hydroxymethylbilane <=> Uroporphyrinogen III + H2O (R03165, EC 4.2.1.75). Catalysed by uroporphyrinogen III methyltransferase / synthase: cobA_hemD (NIES39_J05830).
7) Uroporphyrinogen III <=> Coproporphyrinogen III. Uroporphyrinogen III <=> Coproporphyrinogen III + 4 CO2 (R03197, EC 4.1.1.37). Catalysed by uroporphyrinogen decarboxylase: hemE (NIES39_A07410).
8) Coproporphyrinogen III <=> Protoporphyrinogen IX. Coproporphyrinogen III + Oxygen <=> Protoporphyrinogen IX + 2 CO2 + 2 H2O (R03220, EC 1.3.3.3). Catalysed by coproporphyrinogen III oxidase: hemF (NIES39_D01090).
9) Protoporphyrinogen IX <=> Protoporphyrin. Protoporphyrinogen IX + 3 Oxygen <=> Protoporphyrin + 3 Hydrogen peroxide (R03222, EC 1.3.3.4). Catalysed by protoporphyrinogen/coproporphyrinogen III oxidase: hemG (NIES39_R00680).
10) Protoporphyrin <=> Heme. Protoporphyrin + Fe2+ <=> Heme + 2 H+ (R00310, EC 4.98.1.1). Catalysed by protoporphyrin/coproporphyrin ferrochelatase: hemH (NIES39_K00630), NIES39_M01510.

## Reaction sequence 18 (genes listed for only part of it)
1) GTP <=> 2,5-Diamino-6-(5-phospho-D-ribosylamino)pyrimidin-4(3H)-one. GTP + 4 H2O <=> Formate + 2,5-Diamino-6-(5-phospho-D-ribosylamino)pyrimidin-4(3H)-one + 2 Orthophosphate (R00425, EC 3.5.4.25). Catalysed by 3,4-dihydroxy 2-butanone 4-phosphate synthase / GTP cyclohydrolase II: ribA (NIES39_J00560).
2) 2,5-Diamino-6-(5-phospho-D-ribosylamino)pyrimidin-4(3H)-one <=> 5-Amino-6-(5'-phosphoribosylamino)uracil. 2,5-Diamino-6-(5-phospho-D-ribosylamino)pyrimidin-4(3H)-one + H2O <=> 5-Amino-6-(5'-phosphoribosylamino)uracil + Ammonia (R03459, EC 3.5.4.26). Catalysed by diaminohydroxyphosphoribosylaminopyrimidine deaminase / 5-amino-6-(5-phosphoribosylamino)uracil reductase: ribD (NIES39_D06850).
3) 5-Amino-6-(5'-phosphoribosylamino)uracil <=> 5-Amino-6-(5'-phospho-D-ribitylamino)uracil. 5-Amino-6-(5'-phospho-D-ribitylamino)uracil + NADP+ <=> 5-Amino-6-(5'-phosphoribosylamino)uracil + NADPH + H+ (R03458, EC 1.1.1.193). Catalysed by diaminohydroxyphosphoribosylaminopyrimidine deaminase / 5-amino-6-(5-phosphoribosylamino)uracil reductase: ribD.
4) 5-Amino-6-(5'-phospho-D-ribitylamino)uracil <=> 5-Amino-6-(1-D-ribitylamino)uracil. Reaction R07280. No gene is listed for this step.
5) New starting compound: D-Ribulose 5-phosphate <=> L-3,4-Dihydroxybutan-2-one 4-phosphate. D-Ribulose 5-phosphate <=> L-3,4-Dihydroxybutan-2-one 4-phosphate + Formate (R07281, EC 4.1.99.12). Catalysed by 3,4-dihydroxy 2-butanone 4-phosphate synthase / GTP cyclohydrolase II: ribA.
6) 5-Amino-6-(1-D-ribitylamino)uracil + L-3,4-Dihydroxybutan-2-one 4-phosphate <=> 6,7-Dimethyl-8-(D-ribityl)lumazine. 5-Amino-6-(1-D-ribitylamino)uracil + L-3,4-Dihydroxybutan-2-one 4-phosphate <=> 6,7-Dimethyl-8-(D-ribityl)lumazine + 2 H2O + Orthophosphate (R04457, EC 2.5.1.78). Catalysed by 6,7-dimethyl-8-ribityllumazine synthase: ribH (NIES39_D03930).
7) 6,7-Dimethyl-8-(D-ribityl)lumazine <=> Riboflavin. 2 6,7-Dimethyl-8-(D-ribityl)lumazine <=> Riboflavin + 5-Amino-6-(1-D-ribitylamino)uracil (R00066, EC 2.5.1.9). Catalysed by riboflavin synthase: ribE (NIES39_D05990).
8) Riboflavin <=> FMN. ATP + Riboflavin <=> ADP + FMN (R00549, EC 2.7.1.26). Catalysed by riboflavin kinase / FMN adenylyltransferase: ribF (NIES39_K04980).
9) FMN <=> FAD. ATP + FMN <=> Diphosphate + FAD (R00161, EC 2.7.7.2). Catalysed by riboflavin kinase / FMN adenylyltransferase: ribF.

## Reaction sequence 19 (genes listed for only part of it)
1) Phosphoenolpyruvate + D-Erythrose 4-phosphate <=> 2-Dehydro-3-deoxy-D-arabino-heptonate 7-phosphate. Phosphoenolpyruvate + D-Erythrose 4-phosphate + H2O <=> 2-Dehydro-3-deoxy-D-arabino-heptonate 7-phosphate + Orthophosphate (R01826, EC 2.5.1.54). Catalysed by 3-deoxy-7-phosphoheptulonate synthase: ccmA (NIES39_J02310).
2) 2-Dehydro-3-deoxy-D-arabino-heptonate 7-phosphate <=> 3-Dehydroquinate. 2-Dehydro-3-deoxy-D-arabino-heptonate 7-phosphate <=> 3-Dehydroquinate + Orthophosphate (R03083, EC 4.2.3.4). Catalysed by 3-dehydroquinate synthase: aroB (NIES39_J03140).
3) 3-Dehydroquinate <=> 3-Dehydroshikimate. 3-Dehydroquinate <=> 3-Dehydroshikimate + H2O (R03084, EC 4.2.1.10). Catalysed by 3-dehydroquinate dehydratase II: aroQ (NIES39_L06370).
4) 3-Dehydroshikimate <=> Shikimate. Reaction R02413. No gene is listed for this step.
5) Shikimate <=> Shikimate 3-phosphate. ATP + Shikimate <=> ADP + Shikimate 3-phosphate (R02412, EC 2.7.1.71). Catalysed by shikimate kinase: aroK (NIES39_J03840).
6) Shikimate 3-phosphate <=> 5-O-(1-Carboxyvinyl)-3-phosphoshikimate. Phosphoenolpyruvate + Shikimate 3-phosphate <=> Orthophosphate + 5-O-(1-Carboxyvinyl)-3-phosphoshikimate (R03460, EC 2.5.1.19). Catalysed by 3-phosphoshikimate 1-carboxyvinyltransferase: aroA (NIES39_L03460).
7) 5-O-(1-Carboxyvinyl)-3-phosphoshikimate <=> Chorismate. 5-O-(1-Carboxyvinyl)-3-phosphoshikimate <=> Chorismate + Orthophosphate (R01714, EC 4.2.3.5). Catalysed by chorismate synthase: aroC (NIES39_J03970).

## Reaction sequence 20 (genes listed for only part of it)
1) Acetyl-CoA + Oxaloacetate <=> Citrate. Citrate + CoA <=> Acetyl-CoA + H2O + Oxaloacetate (R00351, EC 2.3.3.1, 2.3.3.5). Catalysed by citrate synthase: gltA (NIES39_E02870).
2) Citrate <=> cis-Aconitate. Citrate <=> cis-Aconitate + H2O (R01325, EC 4.2.1.3). Catalysed by aconitate hydratase 2 / 2-methylisocitrate dehydratase: acnB (NIES39_C03550).
3) cis-Aconitate <=> Isocitrate. Isocitrate <=> cis-Aconitate + H2O (R01900, EC 4.2.1.3). Catalysed by aconitate hydratase 2 / 2-methylisocitrate dehydratase: acnB.
4) Isocitrate <=> Glyoxylate. Reaction R00479. No gene is listed for this step.
5) Acetyl-CoA + Glyoxylate => (S)-Malate. Reaction R00472 or R00473 then R10612. No gene is listed for this step.
6) (S)-Malate <=> Oxaloacetate. (S)-Malate + NAD+ <=> Oxaloacetate + NADH + H+ (R00342, EC 1.1.1.37). Catalysed by malate dehydrogenase: NIES39_M01090.

## Reaction sequence 21 (genes listed for only part of it)
1) L-Valine <=> 3-Methyl-2-oxobutanoic acid. Reaction R01214 (ilvE), as in step 5 of reaction sequence 3.
2) 3-Methyl-2-oxobutanoic acid <=> 2-Dehydropantoate. 5,10-Methylenetetrahydrofolate + 3-Methyl-2-oxobutanoic acid + H2O <=> Tetrahydrofolate + 2-Dehydropantoate (R01226, EC 2.1.2.11). Catalysed by 3-methyl-2-oxobutanoate hydroxymethyltransferase: panB (NIES39_J03810).
3) 2-Dehydropantoate <=> (R)-Pantoate. (R)-Pantoate + NADP+ <=> 2-Dehydropantoate + NADPH + H+ (R02472, EC 1.1.1.169). Catalysed by 2-dehydropantoate 2-reductase: NIES39_C00110.
4) New starting compound: L-Aspartate <=> beta-Alanine. Reaction R00489. No gene is listed for this step.
5) (R)-Pantoate + beta-Alanine <=> Pantothenate. ATP + (R)-Pantoate + beta-Alanine <=> AMP + Diphosphate + Pantothenate (R02473, EC 6.3.2.1). Catalysed by pantoate ligase / CMP/dCMP kinase: NIES39_O06380.

## Reaction sequence 22
1) Chorismate <=> Prephenate (R01715, EC 5.4.99.5). Catalysed by chorismate mutase: aroH (NIES39_A01370).
2) Prephenate <=> Phenylpyruvate. Prephenate <=> Phenylpyruvate + H2O + CO2 (R01373, EC 4.2.1.51). Catalysed by prephenate dehydratase: pheA (NIES39_J05430).
3) Phenylpyruvate <=> L-Phenylalanine. L-Phenylalanine + 2-Oxoglutarate <=> Phenylpyruvate + L-Glutamate (R00694, EC 2.6.1.1, 2.6.1.9). Catalysed by aspartate aminotransferase: aspC (NIES39_C02340); histidinol-phosphate aminotransferase: hisC.

## Further reactions
- Acetyl-CoA <=> Acetoacetyl-CoA. 2 Acetyl-CoA <=> CoA + Acetoacetyl-CoA (R00238, EC 2.3.1.9). Catalysed by acetyl-CoA C-acetyltransferase: NIES39_L00350.
- trans-Anhydromevalonate 5-phosphate <=> Isopentenyl phosphate. trans-Anhydromevalonate 5-phosphate <=> Isopentenyl phosphate + CO2 (R12895, EC 4.1.1.126). Catalysed by flavin prenyltransferase: ubiX (NIES39_J03820).
- (5S,6S)-6-Amino-5-hydroxycyclohexa-1,3-diene-1-carboxylate <=> (1R,6S)-6-Amino-5-oxocyclohex-2-ene-1-carboxylate (R09707, EC 5.3.3.17). Catalysed by trans-2,3-dihydro-3-hydroxyanthranilate isomerase: NIES39_G00230.
- D-Ribulose 1,5-bisphosphate <=> 2-Phosphoglycolate + 3-Phospho-D-glycerate. D-Ribulose 1,5-bisphosphate + Oxygen <=> 3-Phospho-D-glycerate + 2-Phosphoglycolate (R03140, EC 4.1.1.39). Catalysed by ribulose-bisphosphate carboxylase large chain: rbcL (NIES39_K02850); ribulose-bisphosphate carboxylase small chain: rbcS (NIES39_K02830).
- 2-Phosphoglycolate <=> Glycolate. 2-Phosphoglycolate + H2O <=> Glycolate + Orthophosphate (R01334, EC 3.1.3.18). Catalysed by phosphoglycolate phosphatase: NIES39_L03910, NIES39_R00620, NIES39_R01440.
- Glycolate + Oxygen <=> Glyoxylate + Hydrogen peroxide (R00475, EC 1.1.3.15). Catalysed by glycolate dehydrogenase FAD-linked subunit: glcD (NIES39_A06600); glycolate dehydrogenase FAD-binding subunit: glcE (NIES39_Q02090); glycolate dehydrogenase iron-sulfur subunit: glcF (NIES39_Q02080).
- Glycine <=> L-Serine. 5,10-Methylenetetrahydrofolate + Glycine + H2O <=> Tetrahydrofolate + L-Serine (R00945, EC 2.1.2.1). Catalysed by glycine hydroxymethyltransferase: glyA (NIES39_L06330).
- D-Glycerate <=> 3-Phospho-D-glycerate. ATP + D-Glycerate <=> ADP + 3-Phospho-D-glycerate (R01514, EC 2.7.1.31). Catalysed by D-glycerate 3-kinase: NIES39_C02450.
- Glycine <=> Ammonia. Glycine + Tetrahydrofolate + NAD+ <=> 5,10-Methylenetetrahydrofolate + Ammonia + CO2 + NADH + H+ (R01221, EC 1.4.1.27). Catalysed by glycine cleavage system P protein (glycine dehydrogenase): gcvP (NIES39_A03590); dihydrolipoyl dehydrogenase: lpdA (NIES39_C03380); glycine cleavage system T protein (aminomethyltransferase): gcvT (NIES39_R00160); glycine cleavage system H protein: gcvH (NIES39_D05880).
- Chorismate <=> 4-Hydroxybenzoate. 4-Hydroxybenzoate + Pyruvate <=> Chorismate (R01302, EC 4.1.3.40). Catalysed by chorismate lyase: NIES39_C00080.
- 4-Hydroxybenzoate + all-trans-Polyprenyl diphosphate <=> 4-Hydroxy-3-polyprenylbenzoate. all-trans-Polyprenyl diphosphate + 4-Hydroxybenzoate <=> 4-Hydroxy-3-polyprenylbenzoate + Diphosphate (R05000, EC 2.5.1.39). Catalysed by 4-hydroxybenzoate polyprenyltransferase: ubiA (NIES39_A02900).
- 4-Hydroxy-3-polyprenylbenzoate <=> 2-Polyprenylphenol. 2-Polyprenylphenol + CO2 <=> 4-Hydroxy-3-polyprenylbenzoate (R04985, EC 4.1.1.98). Catalysed by 4-hydroxy-3-polyprenylbenzoate decarboxylase: ubiD (NIES39_Q02740); flavin prenyltransferase: ubiX.
- 2-Polyprenyl-6-methoxyphenol <=> 2-Methoxy-6-all-trans-polyprenyl-1,4-benzoquinol. 2-Polyprenyl-6-methoxyphenol + Oxygen <=> 2-Methoxy-6-all-trans-polyprenyl-1,4-benzoquinol + H2O (R12658, EC 1.14.13.-). Catalysed by 2-octaprenyl-6-methoxyphenol hydroxylase: ubiH (NIES39_A02600).
- D-Fructose 6-phosphate <=> D-Mannose 6-phosphate. D-Mannose 6-phosphate <=> D-Fructose 6-phosphate (R00772, EC 5.3.1.8). Catalysed by mannose-6-phosphate isomerase: NIES39_A06180, NIES39_J05510.
- D-Mannose 6-phosphate <=> D-Mannose 1-phosphate (R01818, EC 5.4.2.8). Catalysed by mannose-1-phosphate guanylyltransferase / phosphomannomutase: NIES39_D02090.
- D-Mannose 1-phosphate <=> GDP-mannose. GTP + D-Mannose 1-phosphate <=> Diphosphate + GDP-mannose (R00885, EC 2.7.7.13). Catalysed by mannose-1-phosphate guanylyltransferase: NIES39_A02000; mannose-1-phosphate guanylyltransferase: manC (NIES39_Q02870); mannose-1-phosphate guanylyltransferase / phosphomannomutase: NIES39_D02090.
- Uroporphyrinogen III <=> Precorrin 2. 2 S-Adenosyl-L-methionine + Uroporphyrinogen III <=> 2 S-Adenosyl-L-homocysteine + Precorrin 2 (R03194, EC 2.1.1.107). Catalysed by uroporphyrin-III C-methyltransferase: cobA (NIES39_H00180); uroporphyrinogen III methyltransferase / synthase: cobA_hemD.
- Anthraniloyl-CoA <=> 2-Methylquinolin-4-ol. Anthraniloyl-CoA + 2 Malonyl-CoA <=> 2-Methylquinolin-4-ol + 3 CO2 + 3 CoA (R12049, EC 2.3.1.-). Catalysed by acyl carrier protein: acpP (NIES39_Q02310).
- Indoleglycerol phosphate <=> Indole. Indoleglycerol phosphate <=> Indole + D-Glyceraldehyde 3-phosphate (R02340, EC 4.2.1.20). Catalysed by tryptophan synthase alpha chain: trpA; tryptophan synthase beta chain: trpB.
- L-Methionine <=> S-Adenosyl-L-methionine. Orthophosphate + Diphosphate + S-Adenosyl-L-methionine <=> ATP + L-Methionine + H2O (R00177, EC 2.5.1.6). Catalysed by S-adenosylmethionine synthetase: metK (NIES39_R00630).
- Phosphoenolpyruvate <=> 3-Phosphonopyruvate (R00661, EC 5.4.2.9). Catalysed by phosphoenolpyruvate phosphomutase / 2-hydroxyethylphosphonate cytidylyltransferase: NIES39_A00310.
- 3-Phosphonopyruvate <=> Phosphonoacetaldehyde. 3-Phosphonopyruvate <=> Phosphonoacetaldehyde + CO2 (R04053, EC 4.1.1.82). Catalysed by phosphonopyruvate decarboxylase: NIES39_A00300.
- 2-Hydroxyethylphosphonate <=> Cytidine 5'-{[hydroxy(2-hydroxyethyl)phosphonoyl]phosphate}. 2-Hydroxyethylphosphonate + CTP <=> Cytidine 5'-{[hydroxy(2-hydroxyethyl)phosphonoyl]phosphate} + Diphosphate (R12498, EC 2.7.7.104). Catalysed by phosphoenolpyruvate phosphomutase / 2-hydroxyethylphosphonate cytidylyltransferase: NIES39_A00310.
- L-Arogenate <=> L-Tyrosine. L-Arogenate + NADP+ <=> L-Tyrosine + CO2 + NADPH + H+ (R00733, EC 1.3.1.78). Catalysed by arogenate dehydrogenase (NADP+): tyrA (NIES39_N00690).
- L-Arogenate <=> L-Phenylalanine. L-Arogenate <=> L-Phenylalanine + H2O + CO2 (R00691, EC 4.2.1.51). Catalysed by prephenate dehydratase: pheA.
- 2-Methyl-6-solanyl-1,4-benzoquinol <=> Plastoquinol-9. S-Adenosyl-L-methionine + 2-Methyl-6-solanyl-1,4-benzoquinol <=> S-Adenosyl-L-homocysteine + Plastoquinol-9 (R10709, EC 2.1.1.295). Catalysed by MPBQ/MSBQ methyltransferase: NIES39_A07610.
- L-Histidine => Hercynine. L-Histidine + 3 S-Adenosyl-L-methionine + H+ <=> Hercynine + 3 S-Adenosyl-L-homocysteine (R01169, EC 2.1.1.44). Catalysed by L-histidine Nalpha-methyltransferase: NIES39_K05080.
- trans,trans-Farnesyl diphosphate <=> di-trans,poly-cis-Undecaprenyl diphosphate. trans,trans-Farnesyl diphosphate + 8 Isopentenyl diphosphate <=> di-trans,poly-cis-Undecaprenyl diphosphate + 8 Diphosphate (R06447, EC 2.5.1.31). Catalysed by undecaprenyl diphosphate synthase: uppS (NIES39_D00210).
- Acyl-carrier protein + Malonyl-CoA <=> Malonyl-[acyl-carrier protein]. Malonyl-CoA + Acyl-carrier protein <=> CoA + Malonyl-[acyl-carrier protein] (R01626, EC 2.3.1.39). Catalysed by [acyl-carrier-protein] S-malonyltransferase: fabD (NIES39_N01200).
- Acetyl-CoA <=> Malonyl-CoA. ATP + Acetyl-CoA + HCO3- <=> ADP + Orthophosphate + Malonyl-CoA (R00742, EC 6.4.1.2). Catalysed by acetyl-CoA carboxylase, biotin carboxylase subunit: accC (NIES39_O03320); acetyl-CoA carboxylase carboxyl transferase subunit alpha: accA (NIES39_M02550); acetyl-CoA carboxylase carboxyl transferase subunit beta: accD (NIES39_J05880); acetyl-CoA carboxylase biotin carboxyl carrier protein: accB (NIES39_O04490).
- Acetaldehyde <=> Acetate. Acetaldehyde + NAD+ + H2O <=> Acetate + NADH + H+ (R00710, EC 1.2.1.3). Catalysed by aldehyde dehydrogenase (NAD+): NIES39_A06340.
- Acetate <=> Acetyl-CoA. ATP + Acetate + CoA <=> AMP + Diphosphate + Acetyl-CoA (R00235, EC 6.2.1.1). Catalysed by acetyl-CoA synthetase: acs (NIES39_J05970).
- cis-beta-D-Glucosyl-2-hydroxycinnamate <=> cis-2-Hydroxycinnamate. cis-beta-D-Glucosyl-2-hydroxycinnamate + H2O <=> cis-2-Hydroxycinnamate + D-Glucose (R04998, EC 3.2.1.21). Catalysed by beta-glucosidase: NIES39_A02950.
- Malonyl-CoA <=> Dodecanoyl-[acyl-carrier protein]. Malonyl-CoA + Acetyl-CoA <=> Dodecanoyl-[acyl-carrier protein] (R11671). Catalysed by 3-oxoacyl-[acyl-carrier protein] reductase: NIES39_L05790, fabG (NIES39_N00260); enoyl-[acyl-carrier protein] reductase I: NIES39_C02750; [acyl-carrier-protein] S-malonyltransferase: fabD.
- L-Aspartate <=> Oxaloacetate. L-Aspartate + 2-Oxoglutarate <=> Oxaloacetate + L-Glutamate (R00355, EC 2.6.1.1). Catalysed by aspartate aminotransferase: aspC.
- Oxaloacetate <=> Phosphoenolpyruvate. ATP + Oxaloacetate <=> ADP + Phosphoenolpyruvate + CO2 (R00341, EC 4.1.1.49). Catalysed by phosphoenolpyruvate carboxykinase (ATP): NIES39_D04240.
- Pyruvate <=> Phosphoenolpyruvate. ATP + Pyruvate + H2O <=> AMP + Phosphoenolpyruvate + Orthophosphate (R00199, EC 2.7.9.2). Catalysed by pyruvate, water dikinase: ppsA (NIES39_B00170), NIES39_C03240, ppsA (NIES39_Q00650).
- Pyruvate <=> Phosphoenolpyruvate. ATP + Pyruvate <=> ADP + Phosphoenolpyruvate (R00200, EC 2.7.1.40). Catalysed by pyruvate kinase: NIES39_M02310, NIES39_P00240.
- Pyruvate <=> Acetyl-CoA. Pyruvate + CoA + NAD+ <=> Acetyl-CoA + CO2 + NADH + H+ (R00209, EC 1.2.1.104). Catalysed by pyruvate dehydrogenase E1 component subunit alpha: NIES39_L03130; pyruvate dehydrogenase E1 component subunit beta: pdhB (NIES39_Q01040); dihydrolipoyl dehydrogenase: lpdA; pyruvate dehydrogenase E2 component (dihydrolipoyllysine-residue acetyltransferase): NIES39_B00640.
- Pyruvate <=> Acetyl-CoA. 2 Reduced ferredoxin + Acetyl-CoA + CO2 + 2 H+ <=> 2 Oxidized ferredoxin + Pyruvate + CoA (R01196, EC 1.2.7.1). Catalysed by pyruvate-ferredoxin/flavodoxin oxidoreductase: nifJ (NIES39_L04090).
- 4-Coumarate <=> 4-Hydroxystyrene. 4-Coumarate <=> 4-Hydroxystyrene + CO2 (R02952, EC 4.1.1.102). Catalysed by flavin prenyltransferase: ubiX.
- L-Tyrosine <=> 3-(4-Hydroxyphenyl)pyruvate. L-Tyrosine + 2-Oxoglutarate <=> 3-(4-Hydroxyphenyl)pyruvate + L-Glutamate (R00734, EC 2.6.1.1, 2.6.1.9). Catalysed by aspartate aminotransferase: aspC; histidinol-phosphate aminotransferase: hisC.
- Geranylgeranyl diphosphate <=> Phytyl diphosphate. Geranylgeranyl diphosphate + 3 H+ + 3 NADPH <=> Phytyl diphosphate + 3 NADP+ (R02063, EC 1.3.1.83). Catalysed by geranylgeranyl diphosphate/geranylgeranyl-bacteriochlorophyllide a reductase: chlP (NIES39_E00570).
- Geranylgeranyl diphosphate <=> all-trans-Nonaprenyl diphosphate. Geranylgeranyl diphosphate + 5 Isopentenyl diphosphate <=> all-trans-Nonaprenyl diphosphate + 5 Diphosphate (R09251, EC 2.5.1.85). Catalysed by all-trans-nonaprenyl-diphosphate synthase: sds (NIES39_N00440).
- Dimethylallyl diphosphate <=> tRNA containing 6-isopentenyladenosine. Dimethylallyl diphosphate + tRNA adenine <=> Diphosphate + tRNA containing 6-isopentenyladenosine (R01122, EC 2.5.1.75). Catalysed by tRNA dimethylallyltransferase: miaA (NIES39_L00020).
- Dimethylallyl diphosphate <=> 1-Hydroxy-2-methyl-2-butenyl 4-diphosphate. Dimethylallyl diphosphate + 2 Oxidized ferredoxin + H2O <=> 1-Hydroxy-2-methyl-2-butenyl 4-diphosphate + 2 Reduced ferredoxin + 2 H+ (R08210, EC 1.17.7.4). Catalysed by 4-hydroxy-3-methylbut-2-en-1-yl diphosphate reductase: lytB.
- L-Valine <=> 3-Methyl-2-oxobutanoic acid. L-Valine + Pyruvate <=> 3-Methyl-2-oxobutanoic acid + L-Alanine (R01215, EC 2.6.1.66). Catalysed by valine--pyruvate aminotransferase: avtA (NIES39_K03790).
- 2-Oxoglutarate <=> Succinyl-CoA. 2-Oxoglutarate + CoA + NAD+ <=> Succinyl-CoA + CO2 + NADH + H+ (R08549, EC 1.2.1.105). Catalysed by dihydrolipoyl dehydrogenase: lpdA.
- L-Glutamate <=> L-Glutamyl 5-phosphate. ATP + L-Glutamate <=> ADP + L-Glutamyl 5-phosphate (R00239, EC 2.7.2.11). Catalysed by glutamate 5-kinase: proB (NIES39_L01000).
- L-Glutamate <=> N-Acetyl-L-glutamate. Acetyl-CoA + L-Glutamate <=> CoA + N-Acetyl-L-glutamate (R00259, EC 2.3.1.1). Catalysed by glutamate N-acetyltransferase / amino-acid N-acetyltransferase: argJ (NIES39_A05430).
- N-Acetyl-L-glutamate <=> N-Acetyl-L-glutamate 5-phosphate. ATP + N-Acetyl-L-glutamate <=> ADP + N-Acetyl-L-glutamate 5-phosphate (R02649, EC 2.7.2.8). Catalysed by acetylglutamate kinase: argB (NIES39_O06160).
- Uroporphyrinogen I <=> Coproporphyrinogen I. Uroporphyrinogen I <=> Coproporphyrinogen I + 4 CO2 (R04972, EC 4.1.1.37). Catalysed by uroporphyrinogen decarboxylase: hemE.
- Coproporphyrinogen III <=> Coproporphyrin III. Coproporphyrinogen III + 3 Oxygen <=> Coproporphyrin III + 3 Hydrogen peroxide (R04178, EC 1.3.3.15). Catalysed by protoporphyrinogen/coproporphyrinogen III oxidase: hemG.
- Protoporphyrin <=> Magnesium protoporphyrin. ATP + Protoporphyrin + Magnesium cation + H2O <=> ADP + Orthophosphate + Magnesium protoporphyrin + 2 H+ (R03877, EC 6.6.1.1). Catalysed by magnesium chelatase subunit H: chlH (NIES39_D02700); magnesium chelatase subunit D: chlD (NIES39_J04110); magnesium chelatase subunit I: chlI (NIES39_A01170).
- Magnesium protoporphyrin <=> Magnesium protoporphyrin monomethyl ester. S-Adenosyl-L-methionine + Magnesium protoporphyrin <=> S-Adenosyl-L-homocysteine + Magnesium protoporphyrin monomethyl ester (R04237, EC 2.1.1.11). Catalysed by magnesium-protoporphyrin O-methyltransferase: chlM (NIES39_O06460).
- Magnesium protoporphyrin monomethyl ester <=> 13(1)-Hydroxy-magnesium-protoporphyrin IX 13-monomethyl ester. Magnesium protoporphyrin monomethyl ester + NADPH + H+ + Oxygen <=> 13(1)-Hydroxy-magnesium-protoporphyrin IX 13-monomethyl ester + NADP+ + H2O (R06265, EC 1.14.13.81). Catalysed by magnesium-protoporphyrin IX monomethyl ester (oxidative) cyclase: acsF (NIES39_B00770).
- 13(1)-Hydroxy-magnesium-protoporphyrin IX 13-monomethyl ester <=> 13(1)-Oxo-magnesium-protoporphyrin IX 13-monomethyl ester. 13(1)-Hydroxy-magnesium-protoporphyrin IX 13-monomethyl ester + NADPH + H+ + Oxygen <=> 13(1)-Oxo-magnesium-protoporphyrin IX 13-monomethyl ester + NADP+ + 2 H2O (R06266, EC 1.14.13.81). Catalysed by magnesium-protoporphyrin IX monomethyl ester (oxidative) cyclase: acsF.
- 13(1)-Oxo-magnesium-protoporphyrin IX 13-monomethyl ester <=> Divinylprotochlorophyllide. 13(1)-Oxo-magnesium-protoporphyrin IX 13-monomethyl ester + NADPH + H+ + Oxygen <=> Divinylprotochlorophyllide + NADP+ + 2 H2O (R06267, EC 1.14.13.81). Catalysed by magnesium-protoporphyrin IX monomethyl ester (oxidative) cyclase: acsF.
- Biliverdin <=> (3Z)-Phycocyanobilin. Biliverdin + 4 Reduced ferredoxin <=> (3Z)-Phycocyanobilin + 4 Oxidized ferredoxin (R05817, EC 1.3.7.5). Catalysed by phycocyanobilin:ferredoxin oxidoreductase: pcyA (NIES39_C04490).
- Heme <=> Heme O. Heme + H2O + trans,trans-Farnesyl diphosphate <=> Heme O + Diphosphate (R07411, EC 2.5.1.141). Catalysed by heme o synthase: ctaB (NIES39_O03120).
- Heme O <=> Heme A. Heme O + H2O + 2 Acceptor <=> Heme A + 2 Reduced acceptor (R07412, EC 1.17.99.9). Catalysed by heme a synthase: ctaA (NIES39_O03110).
- Heme <=> Biliverdin. Heme + 6 Reduced ferredoxin + 3 Oxygen + 6 H+ <=> Biliverdin + Fe2+ + CO + 6 Oxidized ferredoxin + 3 H2O (R11579, EC 1.14.15.20). Catalysed by heme oxygenase (biliverdin-producing, ferredoxin): ho (NIES39_Q00930).
- 3-Phospho-D-glycerate <=> 3-Phospho-D-glyceroyl phosphate. ATP + 3-Phospho-D-glycerate <=> ADP + 3-Phospho-D-glyceroyl phosphate (R01512, EC 2.7.2.3). Catalysed by phosphoglycerate kinase: pgk (NIES39_J00870).
- 3-Phospho-D-glycerate <=> 3-Phosphonooxypyruvate. 3-Phospho-D-glycerate + NAD+ <=> 3-Phosphonooxypyruvate + NADH + H+ (R01513, EC 1.1.1.95). Catalysed by D-3-phosphoglycerate dehydrogenase / 2-oxoglutarate reductase: serA (NIES39_K02580).
- L-Serine <=> Pyruvate. L-Serine <=> Pyruvate + Ammonia (R00220, EC 4.3.1.19). Catalysed by threonine dehydratase: ilvA (NIES39_L05660).
- L-Homocysteine <=> L-Methionine. 5-Methyltetrahydrofolate + L-Homocysteine <=> Tetrahydrofolate + L-Methionine (R00946, EC 2.1.1.13). Catalysed by 5-methyltetrahydrofolate--homocysteine methyltransferase: metH (NIES39_L00980).
- 2-(2'-Methylthio)ethylmalic acid <=> 3-(2'-Methylthio)ethylmalic acid (R08620, EC 4.2.1.170). Catalysed by 3-isopropylmalate/(R)-2-methylmalate dehydratase large subunit: leuC.

Name of this pathway: Biosynthesis of secondary metabolites - Limnospira platensis
KEGG pathway arp01110
